One subsystem of Pseudomonas_E_qingdaonensis_S5_bc5_testmultiplegenomes (TheMEMOLab/SalmonMicrobialGenomeAtlas_SMGA), a genome-scale metabolic model of an organism or community that the file does not name: 15 reactions and 31 genes.

1. ATP phosphoribosyltransferase, EC 2.4.2.17
   ATP + 5-Phospho-alpha-D-ribose 1-diphosphate → Diphosphate + 1-(5-Phosphoribosyl)-ATP  (cytosol)
   Genes: Pseudomonas_E_qingdaonensis_S5_bc5__testmultiplegenomes.RAST.CDS.5883 or Pseudomonas_E_qingdaonensis_S5_bc5__testmultiplegenomes.RAST.CDS.230

2. histidinol-phosphatase, EC 3.1.3.15
   H2O + L-Histidinol phosphate → L-Histidinol + phosphate  (cytosol)
   Genes: Pseudomonas_E_qingdaonensis_S5_bc5__testmultiplegenomes.RAST.CDS.5303

3. L-histidinol:NAD+ oxidoreductase
   L-Histidinol + NAD+ ⇌ H+ + L-Histidinal + NADH  (cytosol)
   Genes: Pseudomonas_E_qingdaonensis_S5_bc5__testmultiplegenomes.RAST.CDS.231

4. L-histidinal:NAD+ oxidoreductase
   H2O + L-Histidinal + NAD+ → 2 H+ + L-histidine + NADH  (cytosol)
   Genes: Pseudomonas_E_qingdaonensis_S5_bc5__testmultiplegenomes.RAST.CDS.231

5. Histidase
   L-histidine → Ammonium + Urocanate  (cytosol)
   Genes: Pseudomonas_E_qingdaonensis_S5_bc5__testmultiplegenomes.RAST.CDS.5702 or Pseudomonas_E_qingdaonensis_S5_bc5__testmultiplegenomes.RAST.CDS.5703

6. Urocanase, EC 4.2.1.49
   H2O + Urocanate → 4-Imidazolone-5-propanoate  (cytosol)
   Genes: Pseudomonas_E_qingdaonensis_S5_bc5__testmultiplegenomes.RAST.CDS.5700 or Pseudomonas_E_qingdaonensis_S5_bc5__testmultiplegenomes.RAST.CDS.5701

7. Imidazolonepropionase, EC 3.5.2, 3.5.2.7
   4-Imidazolone-5-propanoate + H2O → N-Formimidoyl-L-glutamate + H+  (cytosol)
   Genes: Pseudomonas_E_qingdaonensis_S5_bc5__testmultiplegenomes.RAST.CDS.5706 or Pseudomonas_E_qingdaonensis_S5_bc5__testmultiplegenomes.RAST.CDS.5705

8. N-Formimino-L-glutamate iminohydrolase
   N-Formimidoyl-L-glutamate + H2O + H+ ⇌ N-Formyl-L-glutamate + Ammonium  (cytosol)
   Genes: Pseudomonas_E_qingdaonensis_S5_bc5__testmultiplegenomes.RAST.CDS.5697

9. Nforglu[c] amidohydrolase, EC 3.5.1.68
   H2O + N-Formyl-L-glutamate ⇌ Formate + L-glutamate  (cytosol)
   Genes: Pseudomonas_E_qingdaonensis_S5_bc5__testmultiplegenomes.RAST.CDS.5707

10. Histidinol-phosphate aminotransferase (EC 2.6.1.9)
   2-Oxoglutarate + L-Histidinol phosphate ⇌ L-glutamate + 3-(Imidazol-4-yl)-2-oxopropyl phosphate  (cytosol)
   Genes: Pseudomonas_E_qingdaonensis_S5_bc5__testmultiplegenomes.RAST.CDS.232

11. Imidazole-glycerol-3-phosphate synthase, EC 2.4.2.-, 4.1.3.-, 4.3.2.
   L-glutamine + 5-[(5-phospho-1-deoxyribulos-1-ylamino)methylideneamino]-1-(5-phosphoribosyl)imidazole-4-carboxamide → 5-Amino-1-(5-Phospho-D-ribosyl)imidazole-4-carboxamide + D-erythro-1-(Imidazol-4-yl)glycerol 3-phosphate + L-glutamate + H+  (cytosol)
   Genes: (Pseudomonas_E_qingdaonensis_S5_bc5__testmultiplegenomes.RAST.CDS.3456 or Pseudomonas_E_qingdaonensis_S5_bc5__testmultiplegenomes.RAST.CDS.5659 or Pseudomonas_E_qingdaonensis_S5_bc5__testmultiplegenomes.RAST.CDS.3457) or (Pseudomonas_E_qingdaonensis_S5_bc5__testmultiplegenomes.RAST.CDS.3458 or Pseudomonas_E_qingdaonensis_S5_bc5__testmultiplegenomes.RAST.CDS.5661)

12. imidazoleglycerol-phosphate dehydratase, EC 4.2.1.19
   D-erythro-1-(Imidazol-4-yl)glycerol 3-phosphate → H2O + 3-(Imidazol-4-yl)-2-oxopropyl phosphate  (cytosol)
   Genes: Pseudomonas_E_qingdaonensis_S5_bc5__testmultiplegenomes.RAST.CDS.5658

13. Imidazole Acetaldeyde Dehydrogenase, EC 1.2.1.3
   H2O + imidazole-4-acetaldehyde + NAD+ → 2 H+ + imidazol-4-ylacetate + NADH  (cytosol)
   Genes: Pseudomonas_E_qingdaonensis_S5_bc5__testmultiplegenomes.RAST.CDS.4417 or Pseudomonas_E_qingdaonensis_S5_bc5__testmultiplegenomes.RAST.CDS.1979 or Pseudomonas_E_qingdaonensis_S5_bc5__testmultiplegenomes.RAST.CDS.4835 or Pseudomonas_E_qingdaonensis_S5_bc5__testmultiplegenomes.RAST.CDS.1336 or Pseudomonas_E_qingdaonensis_S5_bc5__testmultiplegenomes.RAST.CDS.522 or Pseudomonas_E_qingdaonensis_S5_bc5__testmultiplegenomes.RAST.CDS.5031 or Pseudomonas_E_qingdaonensis_S5_bc5__testmultiplegenomes.RAST.CDS.2741

14. iad[c] amidohydrolase
   H2O + Indole-3-acetamide → indole-3-acetate + Ammonium  (cytosol)
   Genes: Pseudomonas_E_qingdaonensis_S5_bc5__testmultiplegenomes.RAST.CDS.3647 or Pseudomonas_E_qingdaonensis_S5_bc5__testmultiplegenomes.RAST.CDS.4648 or Pseudomonas_E_qingdaonensis_S5_bc5__testmultiplegenomes.RAST.CDS.134 or Pseudomonas_E_qingdaonensis_S5_bc5__testmultiplegenomes.RAST.CDS.3648

15. phosphoribosyl-AMP cyclohydrolase, EC 3.5.4.19
   H2O + 1-(5-Phosphoribosyl)-AMP → 1-(5-Phosphoribosyl)-5-[(5-phosphoribosylamino)methylideneamino]imidazole-4-carboxamide  (cytosol)
   Genes: Pseudomonas_E_qingdaonensis_S5_bc5__testmultiplegenomes.RAST.CDS.5725

Genes: Pseudomonas_E_qingdaonensis_S5_bc5__testmultiplegenomes.RAST.CDS.5883, Pseudomonas_E_qingdaonensis_S5_bc5__testmultiplegenomes.RAST.CDS.230, Pseudomonas_E_qingdaonensis_S5_bc5__testmultiplegenomes.RAST.CDS.5702, Pseudomonas_E_qingdaonensis_S5_bc5__testmultiplegenomes.RAST.CDS.5703, Pseudomonas_E_qingdaonensis_S5_bc5__testmultiplegenomes.RAST.CDS.231, Pseudomonas_E_qingdaonensis_S5_bc5__testmultiplegenomes.RAST.CDS.5303, Pseudomonas_E_qingdaonensis_S5_bc5__testmultiplegenomes.RAST.CDS.232, Pseudomonas_E_qingdaonensis_S5_bc5__testmultiplegenomes.RAST.CDS.3456, Pseudomonas_E_qingdaonensis_S5_bc5__testmultiplegenomes.RAST.CDS.5659, Pseudomonas_E_qingdaonensis_S5_bc5__testmultiplegenomes.RAST.CDS.3457, Pseudomonas_E_qingdaonensis_S5_bc5__testmultiplegenomes.RAST.CDS.3458, Pseudomonas_E_qingdaonensis_S5_bc5__testmultiplegenomes.RAST.CDS.5661, Pseudomonas_E_qingdaonensis_S5_bc5__testmultiplegenomes.RAST.CDS.5658, Pseudomonas_E_qingdaonensis_S5_bc5__testmultiplegenomes.RAST.CDS.4417, Pseudomonas_E_qingdaonensis_S5_bc5__testmultiplegenomes.RAST.CDS.1979, Pseudomonas_E_qingdaonensis_S5_bc5__testmultiplegenomes.RAST.CDS.4835, Pseudomonas_E_qingdaonensis_S5_bc5__testmultiplegenomes.RAST.CDS.1336, Pseudomonas_E_qingdaonensis_S5_bc5__testmultiplegenomes.RAST.CDS.522, Pseudomonas_E_qingdaonensis_S5_bc5__testmultiplegenomes.RAST.CDS.5031, Pseudomonas_E_qingdaonensis_S5_bc5__testmultiplegenomes.RAST.CDS.2741, Pseudomonas_E_qingdaonensis_S5_bc5__testmultiplegenomes.RAST.CDS.3647, Pseudomonas_E_qingdaonensis_S5_bc5__testmultiplegenomes.RAST.CDS.4648, Pseudomonas_E_qingdaonensis_S5_bc5__testmultiplegenomes.RAST.CDS.134, Pseudomonas_E_qingdaonensis_S5_bc5__testmultiplegenomes.RAST.CDS.3648, Pseudomonas_E_qingdaonensis_S5_bc5__testmultiplegenomes.RAST.CDS.5706, Pseudomonas_E_qingdaonensis_S5_bc5__testmultiplegenomes.RAST.CDS.5705, Pseudomonas_E_qingdaonensis_S5_bc5__testmultiplegenomes.RAST.CDS.5697, Pseudomonas_E_qingdaonensis_S5_bc5__testmultiplegenomes.RAST.CDS.5707, Pseudomonas_E_qingdaonensis_S5_bc5__testmultiplegenomes.RAST.CDS.5725, Pseudomonas_E_qingdaonensis_S5_bc5__testmultiplegenomes.RAST.CDS.5700, Pseudomonas_E_qingdaonensis_S5_bc5__testmultiplegenomes.RAST.CDS.5701

Subsystem: Histidine metabolism